iRH830_blood.smbl (St659/SodalisFBAEvolution): Exchange and demand reactions
Organism: an organism or community that the file does not name
133 reactions.

Boundary reactions, extracellular space, leaves the system: (R)-Propane-1,2-diol; 1,4-alpha-D-glucan; 2',3'-Cyclic AMP; 2',3'-Cyclic CMP; 2',3'-Cyclic GMP; 2',3'-Cyclic UMP; 2,3-diaminopropionate; 2-keto-4-methylthiobutyrate; 3,4-Dihydroxyphenylacetaldehyde; 3 AMP C10H12N5O7P; 3 CMP C9H12N3O8P; Guanosine 3 phosphate C10H12N5O8P; 3-hydroxycinnamic acid; 3-Hydroxypropanoate; 3-(3-hydroxy-phenyl)propionate; 3 UMP C9H11N2O9P; 5-Dehydro-D-gluconate; 5-Methylthio-D-ribose; N-Acetyl-D-galactosamine 1-phosphate; N-Acetyl-D-glucosamine 1-phosphate; N-Acetylmuramate; 4-Amino-4-deoxy-L-arabinose modified core oligosaccharide lipid A; O-Acetyl-L-serine; Silver; Agmatine; Beta-Alanine; D-Allose; N-Acetyl-D-glucosamine(anhydrous)N-Acetylmuramic acid; Aerobactin; Aerobactin minus Fe3; L-Ascorbate; Chloramphenicol; Core oligosaccharide lipid A; Core oligosaccharide lipid A diphosphate; Coprogen unloaded (no Fe(III)); Coprogen; D-Carnitine; Cu+; Hydrogen cyanide; D-Cysteine; DAMP C10H12N5O6P; Decanoate (n-C10:0); DCMP C9H12N3O7P; DGMP C10H12N5O7P; Dihydroxyacetone; 4,5-dihydroxy-2,3-pentanedione; DIMP C10H12N4O7P; Doxorubicin; DUMP C9H11N2O8P; (enterobacterial common antigen)x4 core oligosaccharide lipid A; Phosphoethanolamine KDO(2)-lipid (A); Enterochelin; D-Fructose 6-phosphate; Fe(III)dicitrate; Ferric 2,3-dihydroxybenzoylserine; Fe(III)hydoxamate, unloaded; Fe(III)hydroxamate; Ferrichrome minus Fe(III); Fe-enterobactin; Ferroxamine minus Fe(3); Generic ferrioxamine-Fe-III; Fructoselysine; L-Fucose 1-phosphate; Fusidic acid; D-Glucose 1-phosphate; Sn-Glycero-3-phosphocholine; Sn-Glycero-3-phosphoethanolamine; Glycerophosphoglycerol; Sn-Glycero-3-phospho-1-inositol; Glycerophosphoserine; Beta D-Galactose; Alpha-D-Galactose 1-phosphate; L-Galactonate; D-Glucosamine 6-phosphate; GDP C10H12N5O11P2; D-Glucose; D-Glucuronate 1-phosphate; D-Glyceraldehyde; (R)-Glycerate; Glycerol 2-phosphate; GMP C10H12N5O8P; Hepta-acylated core oligosaccharide lipid A (E. coli); Hepta-acylated KDO(2)-lipid (A); Hexadecenoate (n-C16:1); Hexanoate (n-C6:0); IMP C10H11N4O8P; KDO(2)-lipid IV(A); L-alanine-D-glutamate; L-alanine-D-glutamate-meso-2,6-diaminoheptanedioate; L-alanine-D-glutamate-meso-2,6-diaminoheptanedioate-D-alanine; L-alanine-L-glutamate; Cold adapted KDO(2)-lipid (A); KDO(2)-lipid (A); Lipoate; Maltopentaose; Maltotetraose; 2(alpha-D-Mannosyl)-D-glycerate; Minocycline; Myo-Inositol hexakisphosphate; S-Methyl-L-methionine; Nicotinamide adenine dinucleotide; Nicotinamide; NMN C11H14N2O8P; Novobiocin; (O16 antigen)x4 core oligosaccharide lipid A; Superoxide anion; Octanoate (n-C8:0); Phenylacetaldehyde; L-Prolinylglycine; Psicoselysine; O-Phospho-L-serine; Pyridoxal 5'-phosphate; Quinate; Alpha-D-Ribose 5-phosphate; Rifampin; Selenite; Sulfur dioxide; D-tartrate; L-tartrate; Thiocyanate; L-Threonine O-3-phosphate; Tetradecenoate (n-C14:1); Tetracycline; Tungstate; Phosphotyrosine; UDP-N-acetyl-D-glucosamine; UDP-N-acetyl-D-galactosamine; UDPglucose; UDPgalactose; UDP-D-glucuronate; UMP C9H11N2O9P; Xanthosine 5'-phosphate; L-Xylulose.